One subsystem of AGORA2 Staphylococcus epidermidis VCU123, a genome-scale metabolic model of Staphylococcus epidermidis VCU123, version 2.01: 7 reactions and 14 genes.

1. 2-Hydroxy-3-oxoadipate glyoxylate-lyase (carboxylating)
   2-Hydroxy-3-oxoadipate + Carbon dioxide <-> 2-Oxoglutarate + glyoxylate + proton  (cytosol)
   Genes: SEVCU123_RS10570

2. glu-L[c]:ferredoxin oxidoreductase (transaminating), EC 1.4.7.1
   Oxidized ferredoxin + 2 L-glutamate <-> 2-Oxoglutarate + Reduced ferredoxin + L-glutamine  (cytosol)
   Genes: 904340.3.1976_5.peg
   MetaNetX MNXR35431

3. Glyoxylate Oxidase
   glyoxylate + Water + Nicotinamide adenine dinucleotide -> 2 proton + Nicotinamide adenine dinucleotide - reduced + oxalate(2-)  (cytosol)
   Genes: EQW00_RS04095 or WP_002456688.1 or SEVCU123_RS04375 or SEVCU123_RS04195 or EQW00_RS04705 or WP_002470182.1
   MetaNetX MNXR100304

4. Glycolate dehydrogenase (NAD), EC 1.1.1.26
   glyoxylate + proton + Nicotinamide adenine dinucleotide - reduced -> glycolate + Nicotinamide adenine dinucleotide  (cytosol)
   Genes: ((SEVCU123_RS10145 or SEVCU123_RS00120) and (SEVCU123_RS00120 or SEVCU123_RS10145)) or (SEVCU123_RS10145 or SEVCU123_RS00120)
   MetaNetX MNXR2759

5. Glycolate Dehydrogenase (NADP), EC 1.1.1.79
   glyoxylate + proton + Nicotinamide adenine dinucleotide phosphate - reduced -> glycolate + Nicotinamide adenine dinucleotide phosphate  (cytosol)
   Genes: (SEVCU123_RS10145 or SEVCU123_RS00120) and (SEVCU123_RS00120 or SEVCU123_RS10145)
   Rhea 10995; KEGG R00465; MetaNetX MNXR100332

6. Formate Dehydrogenase, EC 1.2.1.2
   Formate + Nicotinamide adenine dinucleotide -> Carbon dioxide + Nicotinamide adenine dinucleotide - reduced  (cytosol)
   Genes: SEVCU123_RS02095 or SEVCU123_RS02100
   Rhea 15988; KEGG R00519; MetaNetX MNXR99475

7. Phosphoglycolate Phosphatase, EC 3.1.3.18
   2-phosphonatoglycolate(3-) + Water -> glycolate + hydrogenphosphate  (cytosol)
   Genes: SEVCU123_RS00040 or EQW00_RS11025
   MetaNetX MNXR4193

Genes: SEVCU123_RS10570, SEVCU123_RS02095, SEVCU123_RS02100, 904340.3.1976_5.peg, EQW00_RS04095, WP_002456688.1, SEVCU123_RS04375, SEVCU123_RS04195, EQW00_RS04705, WP_002470182.1, SEVCU123_RS10145, SEVCU123_RS00120, SEVCU123_RS00040, EQW00_RS11025

Subsystem: Glyoxylate and dicarboxylate metabolism